De Novo Triacylglycerol Biosynthesis TG(22:2(13Z,16Z)/22:4(7Z,10Z,13Z,16Z)/22:6(4Z,7Z,10Z,13Z,16Z,19Z)) (SMP0077077, PW078093)

Organism: Bos taurus
Category: Metabolite Pathway / Metabolic
Propagated by homology from SMP0025155

Description:
A triglyceride (TG, triacylglycerol, TAG, or triacylglyceride) is an ester derived from glycerol and three fatty acids. Triglycerides are the main constituents of body fat in humans and other animals, as well as vegetable fat. They are also present in the blood to enable the bidirectional transference of adipose fat and blood glucose from the liver, and are a major component of human skin oils (Wikipedia). De novo biosynthesis of triglycerides is also known as the phosphatidic acid pathway, and it is mainly associated with the liver and adipose tissue. All membrane-localized enzymes are coloured dark green in the image. First, dihydroxyacetone phosphate (or glycerone phosphate) from glycolysis is used by the cytosolic enzyme glycerol-3-phosphate dehydrogenase [NAD(+)] to synthesize sn-glycerol 3-phosphate. Second, the mitochondrial outer membrane enzyme glycerol-3-phosphate acyltransferase esterifies an acyl-group to the sn-1 position of sn-glycerol 3-phosphate to form 1-acyl-sn-glycerol 3-phosphate (lysophosphatidic acid or LPA). The next three steps are localized to the endoplasmic reticulum membrane. The enzyme 1-acyl-sn-glycerol-3-phosphate acyltransferase converts LPA into phosphatidic acid (1,2-diacyl-sn-glycerol 3-phosphate) by esterifying an acyl-group to the sn-2 position of the glycerol backbone. Next, magnesium-dependent phosphatidate phosphatase catalyzes the conversion of phosphatidic acid into diacylglycerol. Last, the enzyme diacylglycerol O-acyltransferase synthesizes triacylglycerol from diacylglycerol and a fatty acyl-CoA.

Proteins:
Glycerol-3-phosphate dehydrogenase [NAD(+)], cytoplasmic (GPD1, Q5EA88); Dihydroxyacetone phosphate acyltransferase (GNPAT, A4IF87); Lipin 1 (LPIN1, E1BPE8); Diacylglycerol O-acyltransferase 1 (DGAT1, Q8MK44); 1-acyl-sn-glycerol-3-phosphate acyltransferase alpha (AGPAT1, Q95JH2)

Metabolites:
Adrenoyl-CoA; Coenzyme A; DG(22:2(13Z,16Z)/22:4(7Z,10Z,13Z,16Z)/0:0); Dihydroxyacetone phosphate; Docosadienoyl-CoA; Docosahexaenoyl-CoA; Glycerol 3-phosphate; Hydrogen Ion; LPA(22:2(13Z,16Z)/0:0); NAD; NADH; PA(22:2(13Z,16Z)/22:4(7Z,10Z,13Z,16Z)); Phosphate; TG(22:2(13Z,16Z)/22:4(7Z,10Z,13Z,16Z)/22:6(4Z,7Z,10Z,13Z,16Z,19Z)); Water

Reactions:
1. NADH + Dihydroxyacetone phosphate + Hydrogen Ion => NAD + Glycerol 3-phosphate; catalyst: Glycerol-3-phosphate dehydrogenase [NAD(+)], cytoplasmic (GPD1)
2. Docosadienoyl-CoA + Glycerol 3-phosphate => Coenzyme A + LPA(22:2(13Z,16Z)/0:0); catalyst: Dihydroxyacetone phosphate acyltransferase (GNPAT)
3. Transport: LPA(22:2(13Z,16Z)/0:0) [Mitochondrial Outer Membrane] => LPA(22:2(13Z,16Z)/0:0) [Endoplasmic Reticulum Membrane]
4. LPA(22:2(13Z,16Z)/0:0) + Adrenoyl-CoA => Coenzyme A + PA(22:2(13Z,16Z)/22:4(7Z,10Z,13Z,16Z)); catalyst: 1-acyl-sn-glycerol-3-phosphate acyltransferase alpha (AGPAT1)
5. Water + PA(22:2(13Z,16Z)/22:4(7Z,10Z,13Z,16Z)) => DG(22:2(13Z,16Z)/22:4(7Z,10Z,13Z,16Z)/0:0) + Phosphate; catalyst: Lipin 1 (LPIN1)
6. DG(22:2(13Z,16Z)/22:4(7Z,10Z,13Z,16Z)/0:0) + Docosahexaenoyl-CoA => TG(22:2(13Z,16Z)/22:4(7Z,10Z,13Z,16Z)/22:6(4Z,7Z,10Z,13Z,16Z,19Z)) + Coenzyme A; catalyst: Diacylglycerol O-acyltransferase 1 (DGAT1)

Linked pathways:
Glycolysis via Dihydroxyacetone phosphate

References:
PMID 8944226, PMID 16305752, PMID 11860120, PMID 19393038, PMID 11827942, PMID 12077321